A KEGG organism pathway
Organism: Citrobacter sp. CFNIH10 (Prokaryotes > Bacteria > Enterobacteria > Citrobacter)
The steps and any description are KEGG's general ones. This genome's genes are matched to them by orthology.

[Reaction sequence 1]
1) 5-Phospho-alpha-D-ribose 1-diphosphate + L-Glutamine => 5-Phosphoribosylamine. 5-Phosphoribosylamine + Diphosphate + L-Glutamate <=> L-Glutamine + 5-Phospho-alpha-D-ribose 1-diphosphate + H2O (R01072, EC 2.4.2.14). Catalysed by amidophosphoribosyltransferase: C2U53_27525.
2) 5-Phosphoribosylamine => 5'-Phosphoribosylglycinamide. ATP + 5-Phosphoribosylamine + Glycine <=> ADP + Orthophosphate + 5'-Phosphoribosylglycinamide (R04144, EC 6.3.4.13). Catalysed by phosphoribosylamine---glycine ligase: C2U53_11395.
3) 5'-Phosphoribosylglycinamide => 5'-Phosphoribosyl-N-formylglycinamide. 10-Formyltetrahydrofolate + 5'-Phosphoribosylglycinamide <=> Tetrahydrofolate + 5'-Phosphoribosyl-N-formylglycinamide (R04325, EC 2.1.2.2). Catalysed by phosphoribosylglycinamide formyltransferase 1: C2U53_28810. Alternatively: Formate + ATP + 5'-Phosphoribosylglycinamide <=> ADP + Orthophosphate + 5'-Phosphoribosyl-N-formylglycinamide (R06974, EC 6.3.1.21). Catalysed by phosphoribosylglycinamide formyltransferase 2: C2U53_24325.
4) 5'-Phosphoribosyl-N-formylglycinamide => 2-(Formamido)-N1-(5'-phosphoribosyl)acetamidine. ATP + 5'-Phosphoribosyl-N-formylglycinamide + L-Glutamine + H2O <=> ADP + Orthophosphate + 2-(Formamido)-N1-(5'-phosphoribosyl)acetamidine + L-Glutamate (R04463, EC 6.3.5.3). Catalysed by phosphoribosylformylglycinamidine synthase: C2U53_29115.
5) 2-(Formamido)-N1-(5'-phosphoribosyl)acetamidine => Aminoimidazole ribotide. ATP + 2-(Formamido)-N1-(5'-phosphoribosyl)acetamidine <=> ADP + Orthophosphate + Aminoimidazole ribotide (R04208, EC 6.3.3.1). Catalysed by phosphoribosylformylglycinamidine cyclo-ligase: C2U53_28805.
6) Aminoimidazole ribotide => 5-Carboxyamino-1-(5-phospho-D-ribosyl)imidazole. ATP + Aminoimidazole ribotide + HCO3- <=> ADP + Orthophosphate + 5-Carboxyamino-1-(5-phospho-D-ribosyl)imidazole (R07404, EC 6.3.4.18). Catalysed by 5-(carboxyamino)imidazole ribonucleotide synthase: C2U53_16170.
7) 5-Carboxyamino-1-(5-phospho-D-ribosyl)imidazole <=> 1-(5-Phospho-D-ribosyl)-5-amino-4-imidazolecarboxylate (R07405, EC 5.4.99.18). Catalysed by 5-(carboxyamino)imidazole ribonucleotide mutase: purE (C2U53_16175).
8) 1-(5-Phospho-D-ribosyl)-5-amino-4-imidazolecarboxylate <=> 1-(5'-Phosphoribosyl)-5-amino-4-(N-succinocarboxamide)-imidazole. ATP + 1-(5-Phospho-D-ribosyl)-5-amino-4-imidazolecarboxylate + L-Aspartate <=> ADP + Orthophosphate + 1-(5'-Phosphoribosyl)-5-amino-4-(N-succinocarboxamide)-imidazole (R04591, EC 6.3.2.6). Catalysed by phosphoribosylaminoimidazole-succinocarboxamide synthase: C2U53_28720.
9) 1-(5'-Phosphoribosyl)-5-amino-4-(N-succinocarboxamide)-imidazole <=> 1-(5'-Phosphoribosyl)-5-amino-4-imidazolecarboxamide. 1-(5'-Phosphoribosyl)-5-amino-4-(N-succinocarboxamide)-imidazole <=> Fumarate + 1-(5'-Phosphoribosyl)-5-amino-4-imidazolecarboxamide (R04559, EC 4.3.2.2). Catalysed by adenylosuccinate lyase: C2U53_20700.
10) 1-(5'-Phosphoribosyl)-5-amino-4-imidazolecarboxamide => 1-(5'-Phosphoribosyl)-5-formamido-4-imidazolecarboxamide. 10-Formyltetrahydrofolate + 1-(5'-Phosphoribosyl)-5-amino-4-imidazolecarboxamide <=> Tetrahydrofolate + 1-(5'-Phosphoribosyl)-5-formamido-4-imidazolecarboxamide (R04560, EC 2.1.2.3). Catalysed by phosphoribosylaminoimidazolecarboxamide formyltransferase / IMP cyclohydrolase: purH (C2U53_11400).
11) 1-(5'-Phosphoribosyl)-5-formamido-4-imidazolecarboxamide <=> IMP. IMP + H2O <=> 1-(5'-Phosphoribosyl)-5-formamido-4-imidazolecarboxamide (R01127, EC 3.5.4.10). Catalysed by phosphoribosylaminoimidazolecarboxamide formyltransferase / IMP cyclohydrolase: purH.

[Reaction sequence 2 (genes listed for only part of it)]
1) AMP => IMP. Reaction R00181. No gene is listed for this step.
2) IMP => Inosine. IMP + H2O <=> Inosine + Orthophosphate (R01126, EC 3.1.3.5, 3.1.3.-). Catalysed by 5'-nucleotidase: C2U53_16890; 5'/3'-nucleotidase: C2U53_15050; 5'-nucleotidase / UDP-sugar diphosphatase: ushA (C2U53_16055); GMP/IMP 5'-nucleotidase: C2U53_07605.
3) From the substrate of step 1: AMP => Adenosine. AMP + H2O <=> Adenosine + Orthophosphate (R00183, EC 3.1.3.5). Catalysed by 5'-nucleotidase: C2U53_16890; 5'/3'-nucleotidase: C2U53_15050; 5'-nucleotidase / UDP-sugar diphosphatase: ushA.
4) Adenosine => Inosine. Adenosine + H2O <=> Inosine + Ammonia (R01560, EC 3.5.4.4). Catalysed by adenosine deaminase: C2U53_21705; purine-nucleoside/S-methyl-5'-thioadenosine phosphorylase / adenosine deaminase: C2U53_29300.
5) Inosine <=> Hypoxanthine. Inosine + Orthophosphate <=> Hypoxanthine + alpha-D-Ribose 1-phosphate (R01863, EC 2.4.2.1). Catalysed by purine-nucleoside phosphorylase: C2U53_28385; purine-nucleoside phosphorylase: deoD (C2U53_13840); purine-nucleoside/S-methyl-5'-thioadenosine phosphorylase / adenosine deaminase: C2U53_29300; purine/pyrimidine-nucleoside phosphorylase: C2U53_15495.
6) Hypoxanthine => Xanthine. Hypoxanthine + NAD+ + H2O <=> Xanthine + NADH + H+ (R01768, EC 1.17.1.4). Catalysed by xanthine dehydrogenase molybdenum-binding subunit: C2U53_14120; xanthine dehydrogenase FAD-binding subunit: C2U53_14115; xanthine dehydrogenase iron-sulfur-binding subunit: C2U53_14110.
7) Xanthine => Urate. Xanthine + NAD+ + H2O <=> Urate + NADH + H+ (R02103, EC 1.17.1.4). Catalysed by xanthine dehydrogenase molybdenum-binding subunit: C2U53_14120; xanthine dehydrogenase FAD-binding subunit: C2U53_14115; xanthine dehydrogenase iron-sulfur-binding subunit: C2U53_14110.

[Reaction sequence 3]
1) IMP => Xanthosine 5'-phosphate. IMP + NAD+ + H2O <=> Xanthosine 5'-phosphate + NADH + H+ (R01130, EC 1.1.1.205). Catalysed by IMP dehydrogenase: C2U53_28840.
2) Xanthosine 5'-phosphate => GMP. ATP + Xanthosine 5'-phosphate + Ammonia <=> AMP + Diphosphate + GMP (R01230, EC 6.3.5.2). Catalysed by GMP synthase (glutamine-hydrolysing): guaA (C2U53_28835), C2U53_28465. Alternatively: ATP + Xanthosine 5'-phosphate + L-Glutamine + H2O <=> AMP + Diphosphate + GMP + L-Glutamate (R01231, EC 6.3.5.2). Catalysed by GMP synthase (glutamine-hydrolysing): guaA, C2U53_28465.
3) GMP <=> GDP. ATP + GMP <=> ADP + GDP (R00332, EC 2.7.4.8). Catalysed by guanylate kinase: C2U53_09220.
4) GDP <=> GTP. ATP + GDP <=> ADP + GTP (R00330, EC 2.7.4.6). Catalysed by nucleoside-diphosphate kinase: C2U53_28910.

[Reaction sequence 4]
1) IMP => N6-(1,2-Dicarboxyethyl)-AMP. GTP + IMP + L-Aspartate <=> GDP + Orthophosphate + N6-(1,2-Dicarboxyethyl)-AMP (R01135, EC 6.3.4.4). Catalysed by adenylosuccinate synthase: purA (C2U53_12685).
2) N6-(1,2-Dicarboxyethyl)-AMP => AMP. N6-(1,2-Dicarboxyethyl)-AMP <=> Fumarate + AMP (R01083, EC 4.3.2.2). Catalysed by adenylosuccinate lyase: C2U53_20700.
3) AMP <=> ADP. ATP + AMP <=> 2 ADP (R00127, EC 2.7.4.3). Catalysed by adenylate kinase: C2U53_16025.
4) ADP <=> ATP. ATP + NDP <=> ADP + Nucleoside triphosphate (R00331, EC 2.7.4.6). Catalysed by nucleoside-diphosphate kinase: C2U53_28910.

[Reaction sequence 5]
1) ADP => dADP. dADP + Thioredoxin disulfide + H2O <=> Thioredoxin + ADP (R02017, EC 1.17.4.1). Catalysed by ribonucleoside-diphosphate reductase alpha chain: C2U53_27160, C2U53_29650; ribonucleoside-diphosphate reductase beta chain: C2U53_27165, nrdF (C2U53_29655).
2) dADP <=> dATP. ATP + dADP <=> ADP + dATP (R01137, EC 2.7.4.6). Catalysed by nucleoside-diphosphate kinase: C2U53_28910.
3) New starting compound: GDP => dGDP. dGDP + Thioredoxin disulfide + H2O <=> GDP + Thioredoxin (R02019, EC 1.17.4.1). Catalysed by ribonucleoside-diphosphate reductase alpha chain: C2U53_27160, C2U53_29650; ribonucleoside-diphosphate reductase beta chain: C2U53_27165, nrdF.
4) dGDP <=> dGTP. ATP + dGDP <=> ADP + dGTP (R01857, EC 2.7.4.6). Catalysed by nucleoside-diphosphate kinase: C2U53_28910.
5) New starting compound: CDP => dCDP. dCDP + Thioredoxin disulfide + H2O <=> Thioredoxin + CDP (R02024, EC 1.17.4.1). Catalysed by ribonucleoside-diphosphate reductase alpha chain: C2U53_27160, C2U53_29650; ribonucleoside-diphosphate reductase beta chain: C2U53_27165, nrdF.
6) dCDP => dCTP. ATP + dCDP <=> ADP + dCTP (R02326, EC 2.7.4.6). Catalysed by nucleoside-diphosphate kinase: C2U53_28910.
7) New starting compound: UDP => dUDP. dUDP + Thioredoxin disulfide + H2O <=> Thioredoxin + UDP (R02018, EC 1.17.4.1). Catalysed by ribonucleoside-diphosphate reductase alpha chain: C2U53_27160, C2U53_29650; ribonucleoside-diphosphate reductase beta chain: C2U53_27165, nrdF.
8) dUDP => dUTP. ATP + dUDP <=> ADP + dUTP (R02331, EC 2.7.4.6). Catalysed by nucleoside-diphosphate kinase: C2U53_28910.

[Reaction sequence 6]
1) GMP => Guanosine. GMP + H2O <=> Guanosine + Orthophosphate (R01227, EC 3.1.3.5, 3.1.3.-). Catalysed by 5'-nucleotidase: C2U53_16890; 5'/3'-nucleotidase: C2U53_15050; 5'-nucleotidase / UDP-sugar diphosphatase: ushA; GMP/IMP 5'-nucleotidase: C2U53_07605.
2) Guanosine <=> Guanine. Guanosine + Orthophosphate <=> Guanine + alpha-D-Ribose 1-phosphate (R02147, EC 2.4.2.1). Catalysed by purine-nucleoside phosphorylase: C2U53_28385; purine-nucleoside phosphorylase: deoD; purine-nucleoside/S-methyl-5'-thioadenosine phosphorylase / adenosine deaminase: C2U53_29300; purine/pyrimidine-nucleoside phosphorylase: C2U53_15495.
3) Guanine => Xanthine. Guanine + H2O <=> Xanthine + Ammonia (R01676, EC 3.5.4.3). Catalysed by guanine deaminase: guaD (C2U53_14035), C2U53_28155.
4) Xanthine => Urate. Reaction R02103 (C2U53_14120, C2U53_14115, C2U53_14110), as in step 7 of reaction sequence 2.

[Further reactions]
- D-Ribose 5-phosphate => 5-Phospho-alpha-D-ribose 1-diphosphate. ATP + D-Ribose 5-phosphate <=> AMP + 5-Phospho-alpha-D-ribose 1-diphosphate (R01049, EC 2.7.6.1). Catalysed by ribose-phosphate pyrophosphokinase: C2U53_23485.
- 1-(5'-Phosphoribosyl)-5-amino-4-imidazolecarboxamide <=> 5-Amino-4-imidazolecarboxyamide. 1-(5'-Phosphoribosyl)-5-amino-4-imidazolecarboxamide + Diphosphate <=> 5-Amino-4-imidazolecarboxyamide + 5-Phospho-alpha-D-ribose 1-diphosphate (R04378, EC 2.4.2.7). Catalysed by adenine phosphoribosyltransferase: C2U53_15995.
- AMP => Adenine. AMP + H2O <=> Adenine + D-Ribose 5-phosphate (R00182, EC 3.2.2.4). Catalysed by AMP nucleosidase: C2U53_25780; pyrimidine/purine-5'-nucleotide nucleosidase: C2U53_14825.
- Adenine => Hypoxanthine. Adenine + H2O <=> Hypoxanthine + Ammonia (R01244, EC 3.5.4.2). Catalysed by adenine deaminase: C2U53_09470.
- Hypoxanthine => IMP. IMP + Diphosphate <=> Hypoxanthine + 5-Phospho-alpha-D-ribose 1-diphosphate (R01132, EC 2.4.2.8). Catalysed by hypoxanthine phosphoribosyltransferase: C2U53_04215.
- Adenine <=> Deoxyadenosine. Deoxyadenosine + Orthophosphate <=> Adenine + 2-Deoxy-D-ribose 1-phosphate (R02557, EC 2.4.2.1). Catalysed by purine-nucleoside phosphorylase: C2U53_28385; purine-nucleoside phosphorylase: deoD.
- dAMP <=> dADP. ATP + dAMP <=> ADP + dADP (R01547, EC 2.7.4.3). Catalysed by adenylate kinase: C2U53_16025.
- dAMP <=> Deoxyadenosine. dAMP + H2O <=> Deoxyadenosine + Orthophosphate (R02088, EC 3.1.3.5, 3.1.3.89). Catalysed by 5'-nucleotidase: C2U53_16890; 5'/3'-nucleotidase: C2U53_15050; 5'-nucleotidase: C2U53_14405, C2U53_28040; 5'-deoxynucleotidase: C2U53_27415; 5'-nucleotidase / UDP-sugar diphosphatase: ushA.
- Deoxyadenosine => Deoxyinosine. Deoxyadenosine + H2O <=> Deoxyinosine + Ammonia (R02556, EC 3.5.4.4). Catalysed by adenosine deaminase: C2U53_21705.
- Deoxyinosine <=> Hypoxanthine. Deoxyinosine + Orthophosphate <=> Hypoxanthine + 2-Deoxy-D-ribose 1-phosphate (R02748, EC 2.4.2.1). Catalysed by purine-nucleoside phosphorylase: C2U53_28385; purine-nucleoside phosphorylase: deoD.
- AMP <=> Adenine. AMP + Diphosphate <=> Adenine + 5-Phospho-alpha-D-ribose 1-diphosphate (R00190, EC 2.4.2.7). Catalysed by adenine phosphoribosyltransferase: C2U53_15995.
- Inosine <=> IMP. ATP + Inosine <=> ADP + IMP (R01131, EC 2.7.1.73). Catalysed by inosine kinase: C2U53_16040.
- Adenosine <=> Adenine. Adenosine + Orthophosphate <=> Adenine + alpha-D-Ribose 1-phosphate (R01561, EC 2.4.2.1). Catalysed by purine-nucleoside phosphorylase: C2U53_28385; purine-nucleoside phosphorylase: deoD; purine-nucleoside/S-methyl-5'-thioadenosine phosphorylase / adenosine deaminase: C2U53_29300; purine/pyrimidine-nucleoside phosphorylase: C2U53_15495.
- Xanthine => Xanthosine 5'-phosphate. Xanthosine 5'-phosphate + Diphosphate <=> Xanthine + 5-Phospho-alpha-D-ribose 1-diphosphate (R02142, EC 2.4.2.22, 2.4.2.8). Catalysed by hypoxanthine phosphoribosyltransferase: C2U53_04215; xanthine phosphoribosyltransferase: C2U53_03730.
- Xanthosine 5'-phosphate => Xanthosine. Xanthosine 5'-phosphate + H2O <=> Xanthosine + Orthophosphate (R02719, EC 3.1.3.5). Catalysed by 5'-nucleotidase: C2U53_16890; 5'/3'-nucleotidase: C2U53_15050; 5'-nucleotidase / UDP-sugar diphosphatase: ushA.
- Xanthosine <=> Xanthine. Xanthosine + Orthophosphate <=> Xanthine + alpha-D-Ribose 1-phosphate (R02297, EC 2.4.2.1). Catalysed by purine-nucleoside phosphorylase: C2U53_28385; purine-nucleoside phosphorylase: deoD; purine/pyrimidine-nucleoside phosphorylase: C2U53_15495.
- Urea => HCO3- + Ammonia. Urea + 2 H2O <=> HCO3- + 2 Ammonia (R13420, EC 3.5.1.5). Catalysed by urease subunit alpha: ureC (C2U53_06055); urease subunit beta: C2U53_06060; urease subunit gamma: C2U53_06065.
- Carbamoyl phosphate => HCO3- + Ammonia. ATP + Ammonia + HCO3- <=> ADP + Carbamoyl phosphate + H2O (R00150, EC 2.7.2.2). Catalysed by carbamate kinase: arcC (C2U53_14080), arcC (C2U53_13085), C2U53_05005.
- P1,P4-Bis(5'-adenosyl)tetraphosphate => ADP. P1,P4-Bis(5'-adenosyl)tetraphosphate + H2O <=> 2 ADP (R00125, EC 3.6.1.41). Catalysed by bis(5'-nucleosyl)-tetraphosphatase (symmetrical): apaH (C2U53_04625).
- ATP => AMP. ATP + H2O <=> AMP + Diphosphate (R00087, EC 3.6.1.9). Catalysed by nucleoside triphosphate diphosphatase: C2U53_14895.
- ATP => 3',5'-Cyclic AMP. ATP <=> 3',5'-Cyclic AMP + Diphosphate (R00089, EC 4.6.1.1). Catalysed by adenylate cyclase, class 1: C2U53_10240.
- 3',5'-Cyclic AMP => AMP. 3',5'-Cyclic AMP + H2O <=> AMP (R00191, EC 3.1.4.53). Catalysed by 3',5'-cyclic-AMP phosphodiesterase: C2U53_05690.
- ATP => dATP. ATP + Formate <=> dATP + CO2 + H2O (R11634, EC 1.1.98.6). Catalysed by ribonucleoside-triphosphate reductase (formate): C2U53_12990.
- GMP => IMP. IMP + Ammonia + NADP+ <=> GMP + NADPH + H+ (R01134, EC 1.7.1.7). Catalysed by GMP reductase: C2U53_04365.
- GMP <=> Guanosine. ATP + Guanosine <=> ADP + GMP (R01228, EC 2.7.1.73). Catalysed by inosine kinase: C2U53_16040.
- Guanine => GMP. GMP + Diphosphate <=> Guanine + 5-Phospho-alpha-D-ribose 1-diphosphate (R01229, EC 2.4.2.22, 2.4.2.8). Catalysed by hypoxanthine phosphoribosyltransferase: C2U53_04215; xanthine phosphoribosyltransferase: C2U53_03730.
- dGTP => dGMP. dGTP + H2O <=> dGMP + Diphosphate (R01855, EC 3.6.1.-). Catalysed by XTP/dITP diphosphohydrolase: C2U53_05155.
- dGMP <=> Deoxyguanosine. dGMP + H2O <=> Deoxyguanosine + Orthophosphate (R01968, EC 3.1.3.5, 3.1.3.89). Catalysed by 5'-nucleotidase: C2U53_16890; 5'/3'-nucleotidase: C2U53_15050; 5'-nucleotidase: C2U53_14405, C2U53_28040; 5'-deoxynucleotidase: C2U53_27415; 5'-nucleotidase / UDP-sugar diphosphatase: ushA.
- dGMP <=> dGDP. ATP + dGMP <=> ADP + dGDP (R02090, EC 2.7.4.8). Catalysed by guanylate kinase: C2U53_09220.
- N6-Succino-2-amino-2'-deoxyadenylate => dZMP. N6-Succino-2-amino-2'-deoxyadenylate <=> dZMP + Fumarate (R12851, EC 4.3.2.2). Catalysed by adenylosuccinate lyase: C2U53_20700.
- dZMP => dZDP. dZMP + ATP <=> dZDP + ADP (R12852, EC 2.7.4.8). Catalysed by guanylate kinase: C2U53_09220.
- dZDP => dZTP. dZDP + ATP <=> dZTP + ADP (R12853, EC 2.7.4.6). Catalysed by nucleoside-diphosphate kinase: C2U53_28910.
- Deoxyguanosine <=> Guanine. Deoxyguanosine + Orthophosphate <=> Guanine + 2-Deoxy-D-ribose 1-phosphate (R01969, EC 2.4.2.1). Catalysed by purine-nucleoside phosphorylase: C2U53_28385; purine-nucleoside phosphorylase: deoD.
- dGTP => Deoxyguanosine. dGTP + H2O <=> Deoxyguanosine + Triphosphate (R01856, EC 3.1.5.1). Catalysed by dGTPase: C2U53_04080.
- GTP => GMP. GTP + H2O <=> GMP + Diphosphate (R00426, EC 3.6.1.9). Catalysed by nucleoside triphosphate diphosphatase: C2U53_14895.
- GTP => Guanosine 3'-diphosphate 5'-triphosphate. ATP + GTP <=> AMP + Guanosine 3'-diphosphate 5'-triphosphate (R00429, EC 2.7.6.5). Catalysed by GTP pyrophosphokinase: C2U53_14890; GTP diphosphokinase / guanosine-3',5'-bis(diphosphate) 3'-diphosphatase: C2U53_09230.
- Guanosine 3'-diphosphate 5'-triphosphate <=> Guanosine 3',5'-bis(diphosphate). Guanosine 3'-diphosphate 5'-triphosphate + H2O <=> Guanosine 3',5'-bis(diphosphate) + Orthophosphate (R03409, EC 3.6.1.11, 3.6.1.40). Catalysed by exopolyphosphatase / guanosine-5'-triphosphate,3'-diphosphate pyrophosphatase: C2U53_28820, C2U53_10095.
- Guanosine 3',5'-bis(diphosphate) <=> GDP. Guanosine 3',5'-bis(diphosphate) + H2O <=> GDP + Diphosphate (R00336, EC 3.1.7.2). Catalysed by GTP diphosphokinase / guanosine-3',5'-bis(diphosphate) 3'-diphosphatase: C2U53_09230.
- GTP => 3',5'-Cyclic GMP. GTP <=> 3',5'-Cyclic GMP + Diphosphate (R00434, EC 4.6.1.1). Catalysed by adenylate cyclase, class 1: C2U53_10240.
- GTP => dGTP. GTP + Formate <=> dGTP + CO2 + H2O (R11633, EC 1.1.98.6). Catalysed by ribonucleoside-triphosphate reductase (formate): C2U53_12990.
- ITP => IDP. ITP + H2O <=> IDP + Orthophosphate (R00719, EC 3.6.1.73). Catalysed by inosine/xanthosine triphosphatase: yjjX (C2U53_04945).
- IDP <=> ITP. ATP + IDP <=> ADP + ITP (R00722, EC 2.7.4.6). Catalysed by nucleoside-diphosphate kinase: C2U53_28910.
- ITP => IMP. ITP + H2O <=> IMP + Diphosphate (R00720, EC 3.6.1.66). Catalysed by XTP/dITP diphosphohydrolase: C2U53_05155; nucleoside triphosphate diphosphatase: C2U53_14895.
- ADP-ribose => D-Ribose 5-phosphate. ADP-ribose + H2O <=> AMP + D-Ribose 5-phosphate (R01054, EC 3.6.1.13, 3.6.1.-). Catalysed by ADP-ribose diphosphatase: C2U53_05700; ADP compounds hydrolase: C2U53_07595.
- alpha-D-Ribose 1-phosphate <=> D-Ribose 5-phosphate (R01057, EC 5.4.2.2, 5.4.2.7). Catalysed by phosphoglucomutase: C2U53_01415, C2U53_16980; phosphopentomutase: deoB (C2U53_13835).
- XTP => Xanthosine 5'-phosphate. XTP + H2O <=> Xanthosine 5'-phosphate + Diphosphate (R02720, EC 3.6.1.66). Catalysed by XTP/dITP diphosphohydrolase: C2U53_05155.
- dIDP <=> dITP. ATP + dIDP <=> ADP + dITP (R03530, EC 2.7.4.6). Catalysed by nucleoside-diphosphate kinase: C2U53_28910.
- dITP => 2'-Deoxyinosine 5'-phosphate. dITP + H2O <=> 2'-Deoxyinosine 5'-phosphate + Diphosphate (R03531, EC 3.6.1.66). Catalysed by XTP/dITP diphosphohydrolase: C2U53_05155.
- 2',3'-Cyclic AMP => 3'-AMP. 2',3'-Cyclic AMP + H2O <=> 3'-AMP (R03537, EC 3.1.4.16). Catalysed by 2',3'-cyclic-nucleotide 2'-phosphodiesterase / 3'-nucleotidase: cpdB (C2U53_12805).
- 3'-AMP => Adenosine. 3'-AMP + H2O <=> Adenosine + Orthophosphate (R01562, EC 3.1.3.6). Catalysed by 2',3'-cyclic-nucleotide 2'-phosphodiesterase / 3'-nucleotidase: cpdB; 5'/3'-nucleotidase: C2U53_15050.
- 2',3'-Cyclic GMP => Guanosine 3'-phosphate. 2',3'-Cyclic GMP + H2O <=> Guanosine 3'-phosphate (R05135, EC 3.1.4.16). Catalysed by 2',3'-cyclic-nucleotide 2'-phosphodiesterase / 3'-nucleotidase: cpdB.
- Guanosine 3'-phosphate => Guanosine. Guanosine 3'-phosphate + H2O <=> Guanosine + Orthophosphate (R02148, EC 3.1.3.6). Catalysed by 2',3'-cyclic-nucleotide 2'-phosphodiesterase / 3'-nucleotidase: cpdB; 5'/3'-nucleotidase: C2U53_15050.
- Sulfate => Adenylyl sulfate. ATP + Sulfate <=> Diphosphate + Adenylyl sulfate (R00529, EC 2.7.7.4). Catalysed by sulfate adenylyltransferase subunit 1: C2U53_15015; sulfate adenylyltransferase subunit 2: C2U53_15010.
- Adenylyl sulfate => 3'-Phosphoadenylyl sulfate. ATP + Adenylyl sulfate <=> ADP + 3'-Phosphoadenylyl sulfate (R00509, EC 2.7.1.25). Catalysed by adenylylsulfate kinase: cysC (C2U53_15020).

Name of this pathway: Purine metabolism - Citrobacter sp. CFNIH10
KEGG pathway cir00230
Class: Metabolism > Nucleotide metabolism

[Modules complete in this genome]
- De novo purine biosynthesis, PRPP + glutamine => IMP (M00048)
- Adenine ribonucleotide biosynthesis, IMP => ADP,ATP (M00049)
- Guanine ribonucleotide biosynthesis, IMP => GDP,GTP (M00050)
- Deoxyribonucleotide biosynthesis, ADP/GDP/CDP/UDP => dATP/dGTP/dCTP/dUTP (M00053)
- PRPP biosynthesis, ribose-5P => PRPP (M00005)
- Guanine ribonucleotide degradation, GMP => Urate (M00959)
- Adenine ribonucleotide degradation, AMP => Urate (M00958)
